Glycine, serine and threonine metabolism in an organism or community that the file does not name
Subsystem of tyellowstonii (SophiaSantos/DesignOptimizationMicrobialCommunities), a genome-scale metabolic model of an organism or community that the file does not name. It holds 18 reactions.
The model file names no subsystems; reactions are grouped by the subsystem or pathway that their identifiers have in BiGG, VMH, KEGG or MetaCyc, so a group may be only a fragment of its pathway.

- NAD+ + D-Glycerate ⇌ NADH + Hydroxypyruvate + H+ in the cytoplasmic. D-Glycerate + NAD+ <=> Hydroxypyruvate + NADH + H+, no gene assigned.
- L-Serine + Pyruvate ⇌ L-Alanine + Hydroxypyruvate in the cytoplasmic. L-Serine + Pyruvate <=> Hydroxypyruvate + L-Alanine, no gene assigned.
- NADP+ + D-Glycerate ⇌ NADPH + Hydroxypyruvate + H+ in the cytoplasmic. D-Glycerate + NADP+ <=> Hydroxypyruvate + NADPH + H+, no gene assigned.
- Choline + NAD+ ⇌ Betaine aldehyde + NADH + H+ in the cytoplasmic. Choline + NAD+ <=> Betaine aldehyde + NADH + H+, no gene assigned.
- NADP+ + Choline ⇌ NADPH + Betaine aldehyde + H+ in the cytoplasmic. Choline + NADP+ <=> Betaine aldehyde + NADPH + H+, no gene assigned.
- NAD+ + 3-Phospho-D-glycerate ⇌ 3-Phosphonooxypyruvate + NADH + H+ in the cytoplasmic. 3-Phospho-D-glycerate + NAD+ <=> 3-Phosphonooxypyruvate + NADH + H+, no gene assigned.
- 3-Phosphonooxypyruvate + L-Glutamate ⇌ O-Phospho-L-serine + 2-Oxoglutarate in the cytoplasmic. L-Glutamate + 3-Phosphonooxypyruvate <=> 2-Oxoglutarate + O-Phospho-L-serine, no gene assigned.
- O-Phospho-L-serine + H2O → L-Serine + Orthophosphate in the cytoplasmic. O-Phospho-L-serine + H2O => L-Serine + Orthophosphate, no gene assigned.
- 5,10-Methylenetetrahydrofolate + Glycine + H2O ⇌ L-Serine + Tetrahydrofolate in the cytoplasmic. 5,10-Methylenetetrahydrofolate + Glycine + H2O <=> Tetrahydrofolate + L-Serine, no gene assigned.
- L-Serine + Indoleglycerol phosphate ⇌ D-Glyceraldehyde 3-phosphate + L-Tryptophan + H2O in the cytoplasmic. L-Serine + Indoleglycerol phosphate <=> L-Tryptophan + D-Glyceraldehyde 3-phosphate + H2O, no gene assigned.
- CDP-diacylglycerol + L-Serine → Phosphatidylserine + CMP in the cytoplasmic. CDP-diacylglycerol + L-Serine => CMP + Phosphatidylserine, no gene assigned.
- L-Homoserine + ATP → ADP + O-Phospho-L-homoserine in the cytoplasmic. ATP + L-Homoserine => ADP + O-Phospho-L-homoserine, no gene assigned.
- H2O + O-Phospho-L-homoserine → L-Threonine + Orthophosphate in the cytoplasmic. O-Phospho-L-homoserine + H2O => L-Threonine + Orthophosphate, no gene assigned.
- L-Threonine ⇌ Glycine + Acetaldehyde in the cytoplasmic. L-Threonine <=> Glycine + Acetaldehyde, no gene assigned.
- L-Aspartate + ATP ⇌ ADP + 4-Phospho-L-aspartate in the cytoplasmic. ATP + L-Aspartate <=> ADP + 4-Phospho-L-aspartate, no gene assigned.
- NADP+ + L-Aspartate 4-semialdehyde + Orthophosphate ⇌ NADPH + H+ + 4-Phospho-L-aspartate in the cytoplasmic. L-Aspartate 4-semialdehyde + Orthophosphate + NADP+ <=> 4-Phospho-L-aspartate + NADPH + H+, no gene assigned.
- L-Homoserine + NADP+ ⇌ NADPH + L-Aspartate 4-semialdehyde + H+ in the cytoplasmic. L-Homoserine + NADP+ <=> L-Aspartate 4-semialdehyde + NADPH + H+, no gene assigned.
- L-Homoserine + NAD+ ⇌ L-Aspartate 4-semialdehyde + NADH + H+ in the cytoplasmic. L-Homoserine + NAD+ <=> L-Aspartate 4-semialdehyde + NADH + H+, no gene assigned.